Nucleotide Sugar Metabolism in an organism that the file does not name
Subsystem of OptFlux repository model iCG238, a genome-scale metabolic model of an organism that the file does not name. It holds 1 reaction.

reaction | equation | compartment | EC | gene rule | PMID
NTD5: _5'-nucleotidase (dTMP) | dTMP_C10H13N2O8P + H2O_H2O => Phosphate_HO4P + Thymidine_C10H14N2O5 | cytosol | 3.1.3.5 | - | -